Sulfur metabolism in Oceanobacillus massiliensis str N diop Ndiop
Subsystem of EMBL GEMs Oceanobacillus massiliensis str N diop Ndiop, a genome-scale metabolic model of Oceanobacillus massiliensis str N diop Ndiop. It holds 4 reactions and 2 genes.
The model file names no subsystems; reactions are grouped by the subsystem or pathway that their identifiers have in BiGG, VMH, KEGG or MetaCyc, so a group may be only a fragment of its pathway.

1. Adenosine 5'-phosphosulfate reductase;, EC 1.8.4.10
   Adenosine 5'-phosphosulfate + Reduced thioredoxin -> AMP + 2 H+ + Sulfite + Oxidized thioredoxin  (cytosol)
   Genes: WP_010649761.1

2. Thiosulfate Reductase, EC 2.8.1.3
   2 Reduced glutathione + Thiosulfate <-> Oxidized glutathione + Hydrogen sulfide + Sulfite  (cytosol)

3. FMNH2 dependent monooxygenase
   Reduced FMN + O2 + Taurine -> Aminoacetaldehyde + FMN + H+ + H2O + Sulfite  (cytosol)

4. Aminoacetaldehyde oxidation
   Aminoacetaldehyde + H2O + NAD+ -> Glycine + 2 H+ + NADH  (cytosol)
   Genes: WP_010647673.1